One subsystem of AGORA2 Ruminococcaceae nov ERR2221397, a genome-scale metabolic model of Ruminococcaceae nov ERR2221397, version 2.01: 8 reactions and 7 genes.

1. glucuronate isomerase (D-glucuronate), EC 5.3.1.12
   D-glucuronate <-> D-Fructuronate  (cytosol)
   Genes: ERR2221397.contigs.RAST.CDS.425

2. Mannonate oxidoreductase, EC 1.1.1.57
   D-Mannonate + NAD+ <-> D-Fructuronate + H+ + NADH  (cytosol)
   Genes: ERR2221397.contigs.RAST.CDS.1785

3. glucuronate isomerase (D-galacturonate), EC 5.3.1.12
   D-Galacturonate <-> D-Tagaturonate  (cytosol)
   Genes: ERR2221397.contigs.RAST.CDS.425

4. tagaturonate reductase, EC 1.1.1.58
   D-Altronate + NAD+ <-> H+ + NADH + D-Tagaturonate  (cytosol)
   Genes: ERR2221397.contigs.RAST.CDS.434

5. D-mannonate hydrolyase, EC 4.2.1.8
   D-Mannonate -> 2-Dehydro-3-deoxy-D-gluconate + H2O  (cytosol)
   Genes: ERR2221397.contigs.RAST.CDS.1786

6. 2-dehydro-3-deoxygluconokinase, EC 2.7.1.178, 2.7.1.45
   2-Dehydro-3-deoxy-D-gluconate + ATP -> 2-Dehydro-3-deoxy-D-gluconate 6-phosphate + ADP + H+  (cytosol)
   Genes: ERR2221397.contigs.RAST.CDS.906 or ERR2221397.contigs.RAST.CDS.426

7. L-ribulose-phosphate 4-epimerase, EC 5.1.3.4
   L-Ribulose 5-phosphate <-> D-xylulose 5-phosphate(2-)  (cytosol)
   Genes: ERR2221397.contigs.RAST.CDS.1282

8. UDPglucoseNAD+ oxidoreductase, EC 1.1.1.22
   H2O + 2 NAD+ + UDPglucose <-> 3 H+ + 2 NADH + UDP-D-glucuronate  (cytosol)

Subsystem: Pentose and glucuronate interconversions